One subsystem of AGORA2 Escherichia coli O111 H8 str CVM9634, a genome-scale metabolic model of Escherichia coli O111 H8 str CVM9634, version 2.01: 11 reactions and 13 genes.

1. Acetoacetyl Coenzyme A:Acetate Coa-Transferase, EC 6.2.1.16
   Acetoacetate + ATP + CoA => Acetoacetyl-CoA + AMP + Diphosphate  (cytosol)
   Genes: BC62_RS07050 and unknown gene

2. Methylmalonyl-CoA mutase, EC 5.4.99.2
   Succinyl-CoA <=> (R)-methylmalonyl-CoA(5-)  (cytosol)
   Genes: BC62_RS09945

3. 2-Oxobutanoate formate lyase, EC 2.3.1.54
   2-Oxobutanoate + CoA => Formate + Propanoyl-CoA  (cytosol)
   Genes: (BC62_RS21565 or BC62_RS09025 or BC62_RS11155 or BC62_RS27695) or BC62_RS11155

4. 2-Methylcitrate Synthase, EC 2.3.3.5
   H2O + Oxaloacetate + Propanoyl-CoA => 2-methylcitrate(3-) + CoA + H+  (cytosol)
   Genes: BC62_RS10520

5. 2-methylcitrate dehydratase, EC 4.2.1.79
   2-methylcitrate(3-) => (Z)-but-2-ene-1,2,3-tricarboxylate + H2O  (cytosol)
   Genes: BC62_RS10525

6. 2-methylisocitrate dehydratase, EC 4.2.1.99
   (Z)-but-2-ene-1,2,3-tricarboxylate + H2O => (2S,3R)-3-hydroxybutane-1,2,3-tricarboxylate  (cytosol)

7. methylisocitrate lyase, EC 4.1.3.30
   (2S,3R)-3-hydroxybutane-1,2,3-tricarboxylate <=> Pyruvate + Succinate  (cytosol)
   Genes: BC62_RS10515

8. Phosphate acetyltransferase, EC 2.3.1.8
   phosphate + Propanoyl-CoA => CoA + Propanoyl phosphate  (cytosol)
   Genes: BC62_RS06060

9. Propionate kinase, EC 2.7.2.1
   ADP + Propanoyl phosphate <=> ATP + Propionate  (cytosol)
   Genes: BC62_RS11150 or BC62_RS11150

10. Acetate Coenzyme A Ligase (ADP-Forming), EC 6.2.1.13
   ATP + CoA + Propionate => ADP + phosphate + Propanoyl-CoA  (cytosol)
   Genes: BC62_RS12625 and BC62_RS10530

11. Acetyl Coenzyme A Synthase (Propionate), EC 6.2.1.17
   ATP + CoA + Propionate => AMP + Propanoyl-CoA + Diphosphate  (cytosol)
   Genes: BC62_RS10530

Genes: BC62_RS07050, BC62_RS12625, BC62_RS10530, BC62_RS10525, BC62_RS10515, BC62_RS10520, BC62_RS09945, BC62_RS21565, BC62_RS09025, BC62_RS11155, BC62_RS27695, BC62_RS11150, BC62_RS06060

Subsystem: Propanoate metabolism